AGORA2 Streptococcus pneumoniae GA47751: Purine synthesis
Organism: Streptococcus pneumoniae GA47751
11 reactions and 10 genes.

1. adenylsuccinate lyase, EC 4.3.2.2
   N6-(1,2-Dicarboxyethyl)-AMP <=> AMP + Fumarate  (cytosol)
   Genes: SPAR104_RS07280

2. adenylosuccinate lyase, EC 4.3.2.2
   (S)-2-[5-Amino-1-(5-phospho-D-ribosyl)imidazole-4-carboxamido]succinate <=> 5-Amino-1-(5-Phospho-D-ribosyl)imidazole-4-carboxamide + Fumarate  (cytosol)
   Genes: SPAR104_RS07280

3. Phosphoribosylaminoimidazolecarboxamide Formyltransferase, EC 2.1.2.3
   10-Formyltetrahydrofolate + 5-Amino-1-(5-Phospho-D-ribosyl)imidazole-4-carboxamide <=> 5-Formamido-1-(5-phospho-D-ribosyl)imidazole-4-carboxamide + 5,6,7,8-Tetrahydrofolate  (cytosol)
   Genes: 760845.3.822_12.peg

4. IMP Cyclohydrolase, EC 2.1.2.3, 3.5.4.10
   H2O + IMP <=> 5-Formamido-1-(5-phospho-D-ribosyl)imidazole-4-carboxamide  (cytosol)
   Genes: 760845.3.822_12.peg

5. Glutamine Phosphoribosyldiphosphate Amidotransferase, EC 2.4.2.14
   L-glutamine + H2O + 5-Phospho-alpha-D-ribose 1-diphosphate => L-glutamate + Diphosphate + 5-Phospho-beta-D-ribosylamine  (cytosol)
   Genes: 760845.3.818.peg

6. phosphoribosylglycinamide synthetase, EC 6.3.4.13
   ATP + Glycine + 5-Phospho-beta-D-ribosylamine => ADP + N1-(5-Phospho-D-ribosyl)glycinamide + H+ + phosphate  (cytosol)
   Genes: 760845.3.823.peg

7. phosphoribosylglycinamide formyltransferase, irreversible, EC 2.1.2.2
   10-Formyltetrahydrofolate + N1-(5-Phospho-D-ribosyl)glycinamide => N2-Formyl-N1-(5-phospho-D-ribosyl)glycinamide + H+ + 5,6,7,8-Tetrahydrofolate  (cytosol)
   Genes: 760845.3.820_3.peg

8. Phosphoribosylformylglycinamidine Synthase, EC 6.3.5.3
   ATP + N2-Formyl-N1-(5-phospho-D-ribosyl)glycinamide + L-glutamine + H2O => ADP + 2-(Formamido)-N1-(5-phospho-D-ribosyl)acetamidine + L-glutamate + H+ + phosphate  (cytosol)
   Genes: 760845.3.817_5_6.peg or 760845.3.817_5_6.peg

9. phosphoribosylaminoimidazole synthase, EC 6.3.3.1
   ATP + 2-(Formamido)-N1-(5-phospho-D-ribosyl)acetamidine => ADP + 5-amino-1-(5-phospho-D-ribosyl)imidazole + 2 H+ + phosphate  (cytosol)
   Genes: 760845.3.819_8.peg

10. Phosphoribosylaminoimidazole carboxylase, EC 4.1.1.21
   5-amino-1-(5-phospho-D-ribosyl)imidazole + ATP + Bicarbonate => 5-amino-1-(5-phospho-D-ribosyl)imidazole-4-carboxylate + ADP + H+ + phosphate  (cytosol)
   Genes: 760845.3.826_9.peg

11. phosphoribosylaminoimidazolesuccinocarboxamide synthase, EC 6.3.2.6
   5-amino-1-(5-phospho-D-ribosyl)imidazole-4-carboxylate + L-aspartate + ATP => (S)-2-[5-Amino-1-(5-phospho-D-ribosyl)imidazole-4-carboxamido]succinate + ADP + H+ + phosphate  (cytosol)
   Genes: 760845.3.815_10.peg or 760845.3.816_10.peg